Phosphatidylethanolamine Biosynthesis PE(22:2(13Z,16Z)/24:0) (SMP0015720, PW016592)

Organism: Homo sapiens
Category: Metabolite Pathway / Metabolic

Description
Phosphatidylethanolamines (PE) are a class of phospholipids that incorporate a phosphoric acid headgroup into a diacylglycerol backbone. They are the second most abundant phospholipid in eukaryotic cell membranes, and contrary to phosphatidylcholine, it is concentrated with phosphatidylserine in the cell membrane's inner leaflet. In Homo sapiens, there exist two phosphatidylethanolamine biosynthesis pathways. In the visualization, all enzymes that are dark green in colour are membrane-localized. The first pathway synthesizes phosphatidylethanolamine from ethanolamine via the Kennedy pathway. First, the cytosol-localized enzyme choline/ethanolamine kinase catalyzes the conversion of choline into phosphocholine. Second, choline-phosphate cytidylyltransferase, localized to the endoplasmic reticulum membrane, catalyzes the conversion of phosphocholine to CDP-choline. Last, choline/ethanolaminephosphotransferase catalyzes phosphatidylcholine biosynthesis from CDP-choline. It requires either magnesium or manganese ions as cofactors. Phosphatidylethanolamine is also synthesized from phosphatidylserine at the mitochondrial inner membrane by phosphatidylserine decarboxylase. Phosphatidylserine, itself, is synthesized using a base-exchange reaction with phosphatidylcholine. This reaction is catalyzed by phosphatidylserine synthase which is located in the endoplasmic reticulum membrane.

Steps
1. Ethanolamine + Adenosine triphosphate => Adenosine diphosphate + Hydrogen Ion + O-Phosphoethanolamine; enzyme: Choline kinase alpha (CHKA); EC 2.7.1.82
2. Cytidine triphosphate + O-Phosphoethanolamine => CDP-Ethanolamine + Pyrophosphate; enzyme: Ethanolamine-phosphate cytidylyltransferase (PCYT2); EC 2.7.7.14
3. CDP-Ethanolamine + DG(22:2(13Z,16Z)/24:0/0:0) => Cytidine monophosphate + PE(22:2(13Z,16Z)/24:0); enzyme: Choline/ethanolaminephosphotransferase 1 (CEPT1)
4. PC(22:2(13Z,16Z)/24:0) + L-Serine => Choline + PS(22:2(13Z,16Z)/24:0); enzyme: Phosphatidylserine synthase 1 (PTDSS1); EC 2.7.8.-
5. PS(22:2(13Z,16Z)/24:0) => PE(22:2(13Z,16Z)/24:0) + Carbon dioxide; enzyme: Phosphatidylserine decarboxylase proenzyme (PISD)

Linked pathways
Phosphatidylcholine Biosynthesis via PC(22:2(13Z,16Z)/24:0)

Proteins
Phosphatidylserine synthase 1 (PTDSS1, P48651); Phosphatidylserine decarboxylase proenzyme (PISD, Q9UG56); Ethanolamine-phosphate cytidylyltransferase (PCYT2, Q99447); Choline/ethanolaminephosphotransferase 1 (CEPT1, Q9Y6K0); Choline kinase alpha (CHKA, P35790)

Metabolites
Adenosine diphosphate; Adenosine triphosphate; CDP-Ethanolamine; Carbon dioxide; Choline; Cytidine monophosphate; Cytidine triphosphate; DG(22:2(13Z,16Z)/24:0/0:0); Ethanolamine; Hydrogen Ion; L-Serine; O-Phosphoethanolamine; PC(22:2(13Z,16Z)/24:0); PE(22:2(13Z,16Z)/24:0); PS(22:2(13Z,16Z)/24:0); Pyrophosphate

References
PMID 22791820, PMID 10893425, PMID 19915674, PMID 1618328, PMID 16554811, PMID 15489334, PMID 9083101, PMID 14702039